Pathway: Ascorbate and aldarate metabolism - Bordetella bronchiseptica RB50
KEGG pathway bbr00053
Organism: Bordetella bronchiseptica RB50 (Prokaryotes > Bacteria > Betaproteobacteria > Bordetella)
Genes are placed on KEGG's reference pathway by orthology. The organism may not use every step.
Class: Metabolism > Carbohydrate metabolism

[Reactions]
  UDP-glucose => UDP-glucuronate. UDP-glucose + H2O + 2 NAD+ <=> UDP-glucuronate + 2 NADH + 2 H+ (R00286, EC 1.1.1.22). Catalysed by UDPglucose 6-dehydrogenase: rkpK (BB4815).
  L-Gulonate <=> L-Gulono-1,4-lactone. L-Gulono-1,4-lactone + H2O <=> L-Gulonate (R02933, EC 3.1.1.17). Catalysed by gluconolactonase: BB0722, BB1048.
  D-Glucuronolactone <=> D-Glucarate. D-Glucuronolactone + NAD+ + 2 H2O <=> D-Glucarate + NADH + H+ (R02957, EC 1.2.1.3). Catalysed by aldehyde dehydrogenase (NAD+): BB0651, BB0744, BB4965.
  2,5-Dioxopentanoate <=> 2-Oxoglutarate. 2,5-Dioxopentanoate + NADP+ + H2O <=> 2-Oxoglutarate + NADPH + H+ (R00264, EC 1.2.1.26, 1.2.1.3). Catalysed by aldehyde dehydrogenase (NAD+): BB0651, BB0744, BB4965; 2,5-dioxopentanoate dehydrogenase: BB1481.
  5-Dehydro-4-deoxy-D-glucarate <=> 2-Hydroxy-3-oxopropanoate + Pyruvate. 5-Dehydro-4-deoxy-D-glucarate <=> Pyruvate + 2-Hydroxy-3-oxopropanoate (R02754, EC 4.1.2.20). Catalysed by 2-dehydro-3-deoxyglucarate aldolase: BB2000.
  2-Hydroxy-3-oxopropanoate + Pyruvate <=> 2-Dehydro-3-deoxy-D-glucarate (R03277, EC 4.1.2.20). Catalysed by 2-dehydro-3-deoxyglucarate aldolase: BB2000.
  D-Galactaro-1,4-lactone <=> 5-Dehydro-4-deoxy-D-glucarate (R10847, EC 5.5.1.27). Catalysed by D-galactarolactone cycloisomerase: BB2459, BB4687.
